# De Novo Triacylglycerol Biosynthesis TG(14:1(9Z)/24:0/20:4(8Z,11Z,14Z,17Z)) (SMP0020775, PW021650)

Organism: Homo sapiens
Category: Metabolic

## Description
A triglyceride (TG, triacylglycerol, TAG, or triacylglyceride) is an ester derived from glycerol and three fatty acids. Triglycerides are the main constituents of body fat in humans and other animals, as well as vegetable fat. They are also present in the blood to enable the bidirectional transference of adipose fat and blood glucose from the liver, and are a major component of human skin oils. (Wikipedia) De novo biosynthesis of triglycerides is also known as the phosphatidic acid pathway, and it is mainly associated with the liver and adipose tissue. All membrane-localized enzymes are coloured dark green in the image. First, dihydroxyacetone phosphate (or glycerone phosphate) from glycolysis is used by the cytosolic enzyme glycerol-3-phosphate dehydrogenase [NAD(+)] to synthesize sn-glycerol 3-phosphate. Second, the mitochondrial outer membrane enzyme glycerol-3-phosphate acyltransferase esterifies an acyl-group to the sn-1 position of sn-glycerol 3-phosphate to form 1-acyl-sn-glycerol 3-phosphate (lysophosphatidic acid or LPA). The next three steps are localized to the endoplasmic reticulum membrane. The enzyme 1-acyl-sn-glycerol-3-phosphate acyltransferase converts LPA into phosphatidic acid (1,2-diacyl-sn-glycerol 3-phosphate) by esterifying an acyl-group to the sn-2 position of the glycerol backbone. Next, magnesium-dependent phosphatidate phosphatase catalyzes the conversion of phosphatidic acid into diacylglycerol. Last, the enzyme diacylglycerol O-acyltransferase synthesizes triacylglycerol from diacylglycerol and a fatty acyl-CoA.

## Proteins
Glycerol-3-phosphate acyltransferase 1, mitochondrial (GPAM, Q9HCL2); Glycerol-3-phosphate dehydrogenase [NAD(+)], cytoplasmic (GPD1, P21695); 1-acyl-sn-glycerol-3-phosphate acyltransferase alpha (AGPAT1, Q99943); Diacylglycerol O-acyltransferase 1 (DGAT1, O75907); Phosphatidate phosphatase LPIN1 (LPIN1, Q14693)

## Metabolites
Coenzyme A; DG(14:1(9Z)/24:0/0:0); Dihydroxyacetone phosphate; Eicosatetraenoyl-CoA; Glycerol 3-phosphate; Hydrogen Ion; LPA(14:1(9Z)/0:0); Myristoleoyl-CoA; NAD; NADH; PA(14:1(9Z)/24:0); Phosphate; TG(14:1(9Z)/24:0/20:4(8Z,11Z,14Z,17Z)); Tetracosanoyl-CoA; Water

## Steps
1. NADH + Dihydroxyacetone phosphate + Hydrogen Ion => NAD + Glycerol 3-phosphate; catalysed by Glycerol-3-phosphate dehydrogenase [NAD(+)], cytoplasmic (GPD1)
2. Myristoleoyl-CoA + Glycerol 3-phosphate => Coenzyme A + LPA(14:1(9Z)/0:0); catalysed by Glycerol-3-phosphate acyltransferase 1, mitochondrial (GPAM)
3. Tetracosanoyl-CoA + LPA(14:1(9Z)/0:0) => Coenzyme A + PA(14:1(9Z)/24:0); catalysed by 1-acyl-sn-glycerol-3-phosphate acyltransferase alpha (AGPAT1)
4. Water + PA(14:1(9Z)/24:0) => DG(14:1(9Z)/24:0/0:0) + Phosphate; catalysed by Phosphatidate phosphatase LPIN1 (LPIN1)
5. DG(14:1(9Z)/24:0/0:0) + Eicosatetraenoyl-CoA => Coenzyme A + TG(14:1(9Z)/24:0/20:4(8Z,11Z,14Z,17Z)); catalysed by Diacylglycerol O-acyltransferase 1 (DGAT1)

## Linked pathways
Glycolysis via Dihydroxyacetone phosphate

## References
PMID 18238778, PMID 21873652, PMID 16214399, PMID 8944226, PMID 24549054, PMID 7772607, PMID 14702039, PMID 17974005